Glycerophospholipid metabolism in Saccharomyces cerevisiae S288C (part 7 of 10)
Subsystem of ecYeastGEM_LpH (SysBioChalmers/workshops), a genome-scale metabolic model of Saccharomyces cerevisiae S288C. It holds 1019 reactions and 41 genes.

- monolysocardiolipin (2-16:1, 3-16:0, 4-18:1) [mitochondrial membrane] + phosphatidylcholine (1-18:1, 2-16:1) [mitochondrial membrane] + 8.2305e-06 prot_Q06510 [cytoplasm] => cardiolipin (1-16:1, 2-16:1, 3-16:0, 4-18:1) [mitochondrial membrane] + 1-acylglycerophosphocholine (18:1) [mitochondrial membrane]. MLCL (2-16:1, 3-16:0, 4-18:1):PC (1-18:1, 2-16:1) acyltransferase, mitochondrial membrane (No1), encoded by TAZ1 [YPR140W].
- cardiolipin (1-16:1, 2-16:1, 3-16:0, 4-18:1) [mitochondrial membrane] + 1-acylglycerophosphocholine (18:1) [mitochondrial membrane] + 8.2305e-06 prot_Q06510 [cytoplasm] => monolysocardiolipin (2-16:1, 3-16:0, 4-18:1) [mitochondrial membrane] + phosphatidylcholine (1-18:1, 2-16:1) [mitochondrial membrane]. MLCL (2-16:1, 3-16:0, 4-18:1):PC (1-18:1, 2-16:1) acyltransferase, mitochondrial membrane (reversible) (No1), encoded by TAZ1 [YPR140W].
- monolysocardiolipin (2-16:1, 3-16:0, 4-18:1) [mitochondrial membrane] + phosphatidylcholine (1-16:0, 2-18:1) [mitochondrial membrane] + 8.2305e-06 prot_Q06510 [cytoplasm] => cardiolipin (1-18:1, 2-16:1, 3-16:0, 4-18:1) [mitochondrial membrane] + 1-acylglycerophosphocholine (16:0) [mitochondrial membrane]. MLCL (2-16:1, 3-16:0, 4-18:1):PC (1-16:0, 2-18:1) acyltransferase, mitochondrial membrane (No1), encoded by TAZ1 [YPR140W].
- cardiolipin (1-18:1, 2-16:1, 3-16:0, 4-18:1) [mitochondrial membrane] + 1-acylglycerophosphocholine (16:1) [mitochondrial membrane] + 8.2305e-06 prot_Q06510 [cytoplasm] => monolysocardiolipin (2-16:1, 3-16:0, 4-18:1) [mitochondrial membrane] + phosphatidylcholine (1-16:1, 2-18:1) [mitochondrial membrane]. MLCL (2-16:1, 3-16:0, 4-18:1):PC (1-16:1, 2-18:1) acyltransferase, mitochondrial membrane (reversible) (No1), encoded by TAZ1 [YPR140W].
- monolysocardiolipin (2-16:1, 3-16:0, 4-18:1) [mitochondrial membrane] + phosphatidylcholine (1-16:1, 2-18:1) [mitochondrial membrane] + 8.2305e-06 prot_Q06510 [cytoplasm] => cardiolipin (1-18:1, 2-16:1, 3-16:0, 4-18:1) [mitochondrial membrane] + 1-acylglycerophosphocholine (16:1) [mitochondrial membrane]. MLCL (2-16:1, 3-16:0, 4-18:1):PC (1-16:1, 2-18:1) acyltransferase, mitochondrial membrane (No1), encoded by TAZ1 [YPR140W].
- cardiolipin (1-18:1, 2-16:1, 3-16:0, 4-18:1) [mitochondrial membrane] + 1-acylglycerophosphocholine (18:0) [mitochondrial membrane] + 8.2305e-06 prot_Q06510 [cytoplasm] => monolysocardiolipin (2-16:1, 3-16:0, 4-18:1) [mitochondrial membrane] + phosphatidylcholine (1-18:0, 2-18:1) [mitochondrial membrane]. MLCL (2-16:1, 3-16:0, 4-18:1):PC (1-18:0, 2-18:1) acyltransferase, mitochondrial membrane (reversible) (No1), encoded by TAZ1 [YPR140W].
- monolysocardiolipin (2-18:1, 3-16:0, 4-16:1) [mitochondrial membrane] + phosphatidylcholine (1-18:0, 2-18:1) [mitochondrial membrane] + 8.2305e-06 prot_Q06510 [cytoplasm] => 1-acylglycerophosphocholine (18:0) [mitochondrial membrane] + cardiolipin (1-18:1, 2-18:1, 3-16:0, 4-16:1) [mitochondrial membrane]. MLCL (2-18:1, 3-16:0, 4-16:1):PC (1-18:0, 2-18:1) acyltransferase, mitochondrial membrane (No1), encoded by TAZ1 [YPR140W].
- cardiolipin (1-16:1, 2-18:1, 3-16:0, 4-16:1) [mitochondrial membrane] + 1-acylglycerophosphocholine (18:0) [mitochondrial membrane] + 8.2305e-06 prot_Q06510 [cytoplasm] => monolysocardiolipin (2-18:1, 3-16:0, 4-16:1) [mitochondrial membrane] + phosphatidylcholine (1-18:0, 2-16:1) [mitochondrial membrane]. MLCL (2-18:1, 3-16:0, 4-16:1):PC (1-18:0, 2-16:1) acyltransferase, mitochondrial membrane (reversible) (No1), encoded by TAZ1 [YPR140W].
- monolysocardiolipin (2-18:1, 3-16:0, 4-16:1) [mitochondrial membrane] + phosphatidylcholine (1-16:0, 2-16:1) [mitochondrial membrane] + 8.2305e-06 prot_Q06510 [cytoplasm] => cardiolipin (1-16:1, 2-18:1, 3-16:0, 4-16:1) [mitochondrial membrane] + 1-acylglycerophosphocholine (16:0) [mitochondrial membrane]. MLCL (2-18:1, 3-16:0, 4-16:1):PC (1-16:0, 2-16:1) acyltransferase, mitochondrial membrane (No1), encoded by TAZ1 [YPR140W].
- H2O [mitochondrial membrane] + cardiolipin (1-16:1, 2-18:1, 3-16:0, 4-16:1) [mitochondrial membrane] + 1.7253e-06 prot_P53264 [cytoplasm] => H+ [mitochondrial membrane] + palmitate [mitochondrial membrane] + monolysocardiolipin (1-16:1, 2-18:1, 4-16:1) [mitochondrial membrane]. CL (1-16:1, 2-18:1, 3-16:0, 4-16:1) phospholipase (3-position), mitochondrial membrane (No1), encoded by CLD1 [YGR110W].
- monolysocardiolipin (1-16:1, 2-18:1, 4-16:1) [mitochondrial membrane] + phosphatidylcholine (1-16:0, 2-16:1) [mitochondrial membrane] + 8.2305e-06 prot_Q06510 [cytoplasm] => cardiolipin (1-16:1, 2-18:1, 3-16:1, 4-16:1) [mitochondrial membrane] + 1-acylglycerophosphocholine (16:0) [mitochondrial membrane]. MLCL (1-16:1, 2-18:1, 4-16:1):PC (1-16:0, 2-16:1) acyltransferase, mitochondrial membrane (No1), encoded by TAZ1 [YPR140W].
- cardiolipin (1-16:1, 2-18:1, 3-16:1, 4-16:1) [mitochondrial membrane] + 1-acylglycerophosphocholine (16:0) [mitochondrial membrane] + 8.2305e-06 prot_Q06510 [cytoplasm] => monolysocardiolipin (2-18:1, 3-16:1, 4-16:1) [mitochondrial membrane] + phosphatidylcholine (1-16:0, 2-16:1) [mitochondrial membrane]. MLCL (2-18:1, 3-16:1, 4-16:1):PC (1-16:0, 2-16:1) acyltransferase, mitochondrial membrane (reversible) (No1), encoded by TAZ1 [YPR140W].
- monolysocardiolipin (2-18:1, 3-16:1, 4-16:1) [mitochondrial membrane] + phosphatidylcholine (1-16:0, 2-16:1) [mitochondrial membrane] + 8.2305e-06 prot_Q06510 [cytoplasm] => cardiolipin (1-16:1, 2-18:1, 3-16:1, 4-16:1) [mitochondrial membrane] + 1-acylglycerophosphocholine (16:0) [mitochondrial membrane]. MLCL (2-18:1, 3-16:1, 4-16:1):PC (1-16:0, 2-16:1) acyltransferase, mitochondrial membrane (No1), encoded by TAZ1 [YPR140W].
- cardiolipin (1-16:1, 2-18:1, 3-16:1, 4-16:1) [mitochondrial membrane] + 1-acylglycerophosphocholine (16:1) [mitochondrial membrane] + 8.2305e-06 prot_Q06510 [cytoplasm] => monolysocardiolipin (2-18:1, 3-16:1, 4-16:1) [mitochondrial membrane] + phosphatidylcholine (1-16:1, 2-16:1) [mitochondrial membrane]. MLCL (2-18:1, 3-16:1, 4-16:1):PC (1-16:1, 2-16:1) acyltransferase, mitochondrial membrane (reversible) (No1), encoded by TAZ1 [YPR140W].
- monolysocardiolipin (2-18:1, 3-16:1, 4-16:1) [mitochondrial membrane] + phosphatidylcholine (1-16:1, 2-16:1) [mitochondrial membrane] + 8.2305e-06 prot_Q06510 [cytoplasm] => cardiolipin (1-16:1, 2-18:1, 3-16:1, 4-16:1) [mitochondrial membrane] + 1-acylglycerophosphocholine (16:1) [mitochondrial membrane]. MLCL (2-18:1, 3-16:1, 4-16:1):PC (1-16:1, 2-16:1) acyltransferase, mitochondrial membrane (No1), encoded by TAZ1 [YPR140W].
- cardiolipin (1-16:1, 2-18:1, 3-16:1, 4-16:1) [mitochondrial membrane] + 1-acylglycerophosphocholine (18:0) [mitochondrial membrane] + 8.2305e-06 prot_Q06510 [cytoplasm] => monolysocardiolipin (2-18:1, 3-16:1, 4-16:1) [mitochondrial membrane] + phosphatidylcholine (1-18:0, 2-16:1) [mitochondrial membrane]. MLCL (2-18:1, 3-16:1, 4-16:1):PC (1-18:0, 2-16:1) acyltransferase, mitochondrial membrane (reversible) (No1), encoded by TAZ1 [YPR140W].
- monolysocardiolipin (2-18:1, 3-16:1, 4-16:1) [mitochondrial membrane] + phosphatidylcholine (1-18:0, 2-16:1) [mitochondrial membrane] + 8.2305e-06 prot_Q06510 [cytoplasm] => cardiolipin (1-16:1, 2-18:1, 3-16:1, 4-16:1) [mitochondrial membrane] + 1-acylglycerophosphocholine (18:0) [mitochondrial membrane]. MLCL (2-18:1, 3-16:1, 4-16:1):PC (1-18:0, 2-16:1) acyltransferase, mitochondrial membrane (No1), encoded by TAZ1 [YPR140W].
- cardiolipin (1-16:1, 2-18:1, 3-16:1, 4-16:1) [mitochondrial membrane] + 1-acylglycerophosphocholine (18:1) [mitochondrial membrane] + 8.2305e-06 prot_Q06510 [cytoplasm] => monolysocardiolipin (2-18:1, 3-16:1, 4-16:1) [mitochondrial membrane] + phosphatidylcholine (1-18:1, 2-16:1) [mitochondrial membrane]. MLCL (2-18:1, 3-16:1, 4-16:1):PC (1-18:1, 2-16:1) acyltransferase, mitochondrial membrane (reversible) (No1), encoded by TAZ1 [YPR140W].
- monolysocardiolipin (2-18:1, 3-16:1, 4-16:1) [mitochondrial membrane] + phosphatidylcholine (1-18:1, 2-16:1) [mitochondrial membrane] + 8.2305e-06 prot_Q06510 [cytoplasm] => cardiolipin (1-16:1, 2-18:1, 3-16:1, 4-16:1) [mitochondrial membrane] + 1-acylglycerophosphocholine (18:1) [mitochondrial membrane]. MLCL (2-18:1, 3-16:1, 4-16:1):PC (1-18:1, 2-16:1) acyltransferase, mitochondrial membrane (No1), encoded by TAZ1 [YPR140W].
- cardiolipin (1-16:1, 2-18:1, 3-16:1, 4-16:1) [mitochondrial membrane] + 1-acylglycerophosphocholine (16:0) [mitochondrial membrane] + 8.2305e-06 prot_Q06510 [cytoplasm] => monolysocardiolipin (1-16:1, 2-18:1, 4-16:1) [mitochondrial membrane] + phosphatidylcholine (1-16:0, 2-16:1) [mitochondrial membrane]. MLCL (1-16:1, 2-18:1, 4-16:1):PC (1-16:0, 2-16:1) acyltransferase, mitochondrial membrane (reversible) (No1), encoded by TAZ1 [YPR140W].
- monolysocardiolipin (1-16:1, 2-18:1, 4-16:1) [mitochondrial membrane] + phosphatidylcholine (1-16:1, 2-16:1) [mitochondrial membrane] + 8.2305e-06 prot_Q06510 [cytoplasm] => cardiolipin (1-16:1, 2-18:1, 3-16:1, 4-16:1) [mitochondrial membrane] + 1-acylglycerophosphocholine (16:1) [mitochondrial membrane]. MLCL (1-16:1, 2-18:1, 4-16:1):PC (1-16:1, 2-16:1) acyltransferase, mitochondrial membrane (No1), encoded by TAZ1 [YPR140W].
- cardiolipin (1-16:1, 2-18:1, 3-16:1, 4-16:1) [mitochondrial membrane] + 1-acylglycerophosphocholine (16:1) [mitochondrial membrane] + 8.2305e-06 prot_Q06510 [cytoplasm] => monolysocardiolipin (1-16:1, 2-18:1, 4-16:1) [mitochondrial membrane] + phosphatidylcholine (1-16:1, 2-16:1) [mitochondrial membrane]. MLCL (1-16:1, 2-18:1, 4-16:1):PC (1-16:1, 2-16:1) acyltransferase, mitochondrial membrane (reversible) (No1), encoded by TAZ1 [YPR140W].
- monolysocardiolipin (1-16:1, 2-18:1, 4-16:1) [mitochondrial membrane] + phosphatidylcholine (1-18:0, 2-16:1) [mitochondrial membrane] + 8.2305e-06 prot_Q06510 [cytoplasm] => cardiolipin (1-16:1, 2-18:1, 3-16:1, 4-16:1) [mitochondrial membrane] + 1-acylglycerophosphocholine (18:0) [mitochondrial membrane]. MLCL (1-16:1, 2-18:1, 4-16:1):PC (1-18:0, 2-16:1) acyltransferase, mitochondrial membrane (No1), encoded by TAZ1 [YPR140W].
- cardiolipin (1-16:1, 2-18:1, 3-16:1, 4-16:1) [mitochondrial membrane] + 1-acylglycerophosphocholine (18:0) [mitochondrial membrane] + 8.2305e-06 prot_Q06510 [cytoplasm] => monolysocardiolipin (1-16:1, 2-18:1, 4-16:1) [mitochondrial membrane] + phosphatidylcholine (1-18:0, 2-16:1) [mitochondrial membrane]. MLCL (1-16:1, 2-18:1, 4-16:1):PC (1-18:0, 2-16:1) acyltransferase, mitochondrial membrane (reversible) (No1), encoded by TAZ1 [YPR140W].
- monolysocardiolipin (1-16:1, 2-18:1, 4-16:1) [mitochondrial membrane] + phosphatidylcholine (1-18:1, 2-16:1) [mitochondrial membrane] + 8.2305e-06 prot_Q06510 [cytoplasm] => cardiolipin (1-16:1, 2-18:1, 3-16:1, 4-16:1) [mitochondrial membrane] + 1-acylglycerophosphocholine (18:1) [mitochondrial membrane]. MLCL (1-16:1, 2-18:1, 4-16:1):PC (1-18:1, 2-16:1) acyltransferase, mitochondrial membrane (No1), encoded by TAZ1 [YPR140W].
- cardiolipin (1-16:1, 2-18:1, 3-16:1, 4-16:1) [mitochondrial membrane] + 1-acylglycerophosphocholine (18:1) [mitochondrial membrane] + 8.2305e-06 prot_Q06510 [cytoplasm] => monolysocardiolipin (1-16:1, 2-18:1, 4-16:1) [mitochondrial membrane] + phosphatidylcholine (1-18:1, 2-16:1) [mitochondrial membrane]. MLCL (1-16:1, 2-18:1, 4-16:1):PC (1-18:1, 2-16:1) acyltransferase, mitochondrial membrane (reversible) (No1), encoded by TAZ1 [YPR140W].
- monolysocardiolipin (1-16:1, 2-18:1, 4-16:1) [mitochondrial membrane] + phosphatidylcholine (1-16:0, 2-18:1) [mitochondrial membrane] + 8.2305e-06 prot_Q06510 [cytoplasm] => cardiolipin (1-16:1, 2-18:1, 3-18:1, 4-16:1) [mitochondrial membrane] + 1-acylglycerophosphocholine (16:0) [mitochondrial membrane]. MLCL (1-16:1, 2-18:1, 4-16:1):PC (1-16:0, 2-18:1) acyltransferase, mitochondrial membrane (No1), encoded by TAZ1 [YPR140W].
- cardiolipin (1-16:1, 2-18:1, 3-18:1, 4-16:1) [mitochondrial membrane] + 1-acylglycerophosphocholine (16:0) [mitochondrial membrane] + 8.2305e-06 prot_Q06510 [cytoplasm] => monolysocardiolipin (2-18:1, 3-18:1, 4-16:1) [mitochondrial membrane] + phosphatidylcholine (1-16:0, 2-16:1) [mitochondrial membrane]. MLCL (2-18:1, 3-18:1, 4-16:1):PC (1-16:0, 2-16:1) acyltransferase, mitochondrial membrane (reversible) (No1), encoded by TAZ1 [YPR140W].
- monolysocardiolipin (2-18:1, 3-18:1, 4-16:1) [mitochondrial membrane] + phosphatidylcholine (1-16:0, 2-16:1) [mitochondrial membrane] + 8.2305e-06 prot_Q06510 [cytoplasm] => cardiolipin (1-16:1, 2-18:1, 3-18:1, 4-16:1) [mitochondrial membrane] + 1-acylglycerophosphocholine (16:0) [mitochondrial membrane]. MLCL (2-18:1, 3-18:1, 4-16:1):PC (1-16:0, 2-16:1) acyltransferase, mitochondrial membrane (No1), encoded by TAZ1 [YPR140W].
- cardiolipin (1-16:1, 2-18:1, 3-18:1, 4-16:1) [mitochondrial membrane] + 1-acylglycerophosphocholine (16:1) [mitochondrial membrane] + 8.2305e-06 prot_Q06510 [cytoplasm] => monolysocardiolipin (2-18:1, 3-18:1, 4-16:1) [mitochondrial membrane] + phosphatidylcholine (1-16:1, 2-16:1) [mitochondrial membrane]. MLCL (2-18:1, 3-18:1, 4-16:1):PC (1-16:1, 2-16:1) acyltransferase, mitochondrial membrane (reversible) (No1), encoded by TAZ1 [YPR140W].
- monolysocardiolipin (2-18:1, 3-18:1, 4-16:1) [mitochondrial membrane] + phosphatidylcholine (1-16:1, 2-16:1) [mitochondrial membrane] + 8.2305e-06 prot_Q06510 [cytoplasm] => cardiolipin (1-16:1, 2-18:1, 3-18:1, 4-16:1) [mitochondrial membrane] + 1-acylglycerophosphocholine (16:1) [mitochondrial membrane]. MLCL (2-18:1, 3-18:1, 4-16:1):PC (1-16:1, 2-16:1) acyltransferase, mitochondrial membrane (No1), encoded by TAZ1 [YPR140W].
- cardiolipin (1-16:1, 2-18:1, 3-18:1, 4-16:1) [mitochondrial membrane] + 1-acylglycerophosphocholine (18:0) [mitochondrial membrane] + 8.2305e-06 prot_Q06510 [cytoplasm] => monolysocardiolipin (2-18:1, 3-18:1, 4-16:1) [mitochondrial membrane] + phosphatidylcholine (1-18:0, 2-16:1) [mitochondrial membrane]. MLCL (2-18:1, 3-18:1, 4-16:1):PC (1-18:0, 2-16:1) acyltransferase, mitochondrial membrane (reversible) (No1), encoded by TAZ1 [YPR140W].
- monolysocardiolipin (2-18:1, 3-18:1, 4-16:1) [mitochondrial membrane] + phosphatidylcholine (1-18:0, 2-16:1) [mitochondrial membrane] + 8.2305e-06 prot_Q06510 [cytoplasm] => cardiolipin (1-16:1, 2-18:1, 3-18:1, 4-16:1) [mitochondrial membrane] + 1-acylglycerophosphocholine (18:0) [mitochondrial membrane]. MLCL (2-18:1, 3-18:1, 4-16:1):PC (1-18:0, 2-16:1) acyltransferase, mitochondrial membrane (No1), encoded by TAZ1 [YPR140W].
- cardiolipin (1-16:1, 2-18:1, 3-18:1, 4-16:1) [mitochondrial membrane] + 1-acylglycerophosphocholine (18:1) [mitochondrial membrane] + 8.2305e-06 prot_Q06510 [cytoplasm] => monolysocardiolipin (2-18:1, 3-18:1, 4-16:1) [mitochondrial membrane] + phosphatidylcholine (1-18:1, 2-16:1) [mitochondrial membrane]. MLCL (2-18:1, 3-18:1, 4-16:1):PC (1-18:1, 2-16:1) acyltransferase, mitochondrial membrane (reversible) (No1), encoded by TAZ1 [YPR140W].
- monolysocardiolipin (2-18:1, 3-18:1, 4-16:1) [mitochondrial membrane] + phosphatidylcholine (1-18:1, 2-16:1) [mitochondrial membrane] + 8.2305e-06 prot_Q06510 [cytoplasm] => cardiolipin (1-16:1, 2-18:1, 3-18:1, 4-16:1) [mitochondrial membrane] + 1-acylglycerophosphocholine (18:1) [mitochondrial membrane]. MLCL (2-18:1, 3-18:1, 4-16:1):PC (1-18:1, 2-16:1) acyltransferase, mitochondrial membrane (No1), encoded by TAZ1 [YPR140W].
- cardiolipin (1-16:1, 2-18:1, 3-18:1, 4-16:1) [mitochondrial membrane] + 1-acylglycerophosphocholine (16:0) [mitochondrial membrane] + 8.2305e-06 prot_Q06510 [cytoplasm] => monolysocardiolipin (1-16:1, 2-18:1, 4-16:1) [mitochondrial membrane] + phosphatidylcholine (1-16:0, 2-18:1) [mitochondrial membrane]. MLCL (1-16:1, 2-18:1, 4-16:1):PC (1-16:0, 2-18:1) acyltransferase, mitochondrial membrane (reversible) (No1), encoded by TAZ1 [YPR140W].
- monolysocardiolipin (1-16:1, 2-18:1, 4-16:1) [mitochondrial membrane] + phosphatidylcholine (1-16:1, 2-18:1) [mitochondrial membrane] + 8.2305e-06 prot_Q06510 [cytoplasm] => cardiolipin (1-16:1, 2-18:1, 3-18:1, 4-16:1) [mitochondrial membrane] + 1-acylglycerophosphocholine (16:1) [mitochondrial membrane]. MLCL (1-16:1, 2-18:1, 4-16:1):PC (1-16:1, 2-18:1) acyltransferase, mitochondrial membrane (No1), encoded by TAZ1 [YPR140W].
- cardiolipin (1-16:1, 2-18:1, 3-18:1, 4-16:1) [mitochondrial membrane] + 1-acylglycerophosphocholine (16:1) [mitochondrial membrane] + 8.2305e-06 prot_Q06510 [cytoplasm] => monolysocardiolipin (1-16:1, 2-18:1, 4-16:1) [mitochondrial membrane] + phosphatidylcholine (1-16:1, 2-18:1) [mitochondrial membrane]. MLCL (1-16:1, 2-18:1, 4-16:1):PC (1-16:1, 2-18:1) acyltransferase, mitochondrial membrane (reversible) (No1), encoded by TAZ1 [YPR140W].
- monolysocardiolipin (1-16:1, 2-18:1, 4-16:1) [mitochondrial membrane] + phosphatidylcholine (1-18:0, 2-18:1) [mitochondrial membrane] + 8.2305e-06 prot_Q06510 [cytoplasm] => cardiolipin (1-16:1, 2-18:1, 3-18:1, 4-16:1) [mitochondrial membrane] + 1-acylglycerophosphocholine (18:0) [mitochondrial membrane]. MLCL (1-16:1, 2-18:1, 4-16:1):PC (1-18:0, 2-18:1) acyltransferase, mitochondrial membrane (No1), encoded by TAZ1 [YPR140W].
- cardiolipin (1-16:1, 2-18:1, 3-18:1, 4-16:1) [mitochondrial membrane] + 1-acylglycerophosphocholine (18:0) [mitochondrial membrane] + 8.2305e-06 prot_Q06510 [cytoplasm] => monolysocardiolipin (1-16:1, 2-18:1, 4-16:1) [mitochondrial membrane] + phosphatidylcholine (1-18:0, 2-18:1) [mitochondrial membrane]. MLCL (1-16:1, 2-18:1, 4-16:1):PC (1-18:0, 2-18:1) acyltransferase, mitochondrial membrane (reversible) (No1), encoded by TAZ1 [YPR140W].
- monolysocardiolipin (1-16:1, 2-18:1, 4-16:1) [mitochondrial membrane] + phosphatidylcholine (1-18:1, 2-18:1) [mitochondrial membrane] + 8.2305e-06 prot_Q06510 [cytoplasm] => cardiolipin (1-16:1, 2-18:1, 3-18:1, 4-16:1) [mitochondrial membrane] + 1-acylglycerophosphocholine (18:1) [mitochondrial membrane]. MLCL (1-16:1, 2-18:1, 4-16:1):PC (1-18:1, 2-18:1) acyltransferase, mitochondrial membrane (No1), encoded by TAZ1 [YPR140W].
- cardiolipin (1-16:1, 2-18:1, 3-18:1, 4-16:1) [mitochondrial membrane] + 1-acylglycerophosphocholine (18:1) [mitochondrial membrane] + 8.2305e-06 prot_Q06510 [cytoplasm] => monolysocardiolipin (1-16:1, 2-18:1, 4-16:1) [mitochondrial membrane] + phosphatidylcholine (1-18:1, 2-18:1) [mitochondrial membrane]. MLCL (1-16:1, 2-18:1, 4-16:1):PC (1-18:1, 2-18:1) acyltransferase, mitochondrial membrane (reversible) (No1), encoded by TAZ1 [YPR140W].
- monolysocardiolipin (2-18:1, 3-16:0, 4-16:1) [mitochondrial membrane] + phosphatidylcholine (1-18:1, 2-18:1) [mitochondrial membrane] + 8.2305e-06 prot_Q06510 [cytoplasm] => 1-acylglycerophosphocholine (18:1) [mitochondrial membrane] + cardiolipin (1-18:1, 2-18:1, 3-16:0, 4-16:1) [mitochondrial membrane]. MLCL (2-18:1, 3-16:0, 4-16:1):PC (1-18:1, 2-18:1) acyltransferase, mitochondrial membrane (No1), encoded by TAZ1 [YPR140W].
- cardiolipin (1-18:1, 2-16:1, 3-16:0, 4-16:1) [mitochondrial membrane] + 1-acylglycerophosphocholine (18:1) [mitochondrial membrane] + 8.2305e-06 prot_Q06510 [cytoplasm] => monolysocardiolipin (2-16:1, 3-16:0, 4-16:1) [mitochondrial membrane] + phosphatidylcholine (1-18:1, 2-18:1) [mitochondrial membrane]. MLCL (2-16:1, 3-16:0, 4-16:1):PC (1-18:1, 2-18:1) acyltransferase, mitochondrial membrane (reversible) (No1), encoded by TAZ1 [YPR140W].
- monolysocardiolipin (2-18:1, 3-16:1, 4-16:1) [mitochondrial membrane] + phosphatidylcholine (1-18:1, 2-18:1) [mitochondrial membrane] + 8.2305e-06 prot_Q06510 [cytoplasm] => 1-acylglycerophosphocholine (18:1) [mitochondrial membrane] + cardiolipin (1-18:1, 2-18:1, 3-16:1, 4-16:1) [mitochondrial membrane]. MLCL (2-18:1, 3-16:1, 4-16:1):PC (1-18:1, 2-18:1) acyltransferase, mitochondrial membrane (No1), encoded by TAZ1 [YPR140W].
- cardiolipin (1-18:1, 2-16:1, 3-16:0, 4-18:1) [mitochondrial membrane] + 1-acylglycerophosphocholine (18:1) [mitochondrial membrane] + 8.2305e-06 prot_Q06510 [cytoplasm] => monolysocardiolipin (2-16:1, 3-16:0, 4-18:1) [mitochondrial membrane] + phosphatidylcholine (1-18:1, 2-18:1) [mitochondrial membrane]. MLCL (2-16:1, 3-16:0, 4-18:1):PC (1-18:1, 2-18:1) acyltransferase, mitochondrial membrane (reversible) (No1), encoded by TAZ1 [YPR140W].
- monolysocardiolipin (2-18:1, 3-18:0, 4-16:1) [mitochondrial membrane] + phosphatidylcholine (1-18:1, 2-18:1) [mitochondrial membrane] + 8.2305e-06 prot_Q06510 [cytoplasm] => 1-acylglycerophosphocholine (18:1) [mitochondrial membrane] + cardiolipin (1-18:1, 2-18:1, 3-18:0, 4-16:1) [mitochondrial membrane]. MLCL (2-18:1, 3-18:0, 4-16:1):PC (1-18:1, 2-18:1) acyltransferase, mitochondrial membrane (No1), encoded by TAZ1 [YPR140W].
- cardiolipin (1-16:1, 2-18:1, 3-16:0, 4-16:1) [mitochondrial membrane] + 1-acylglycerophosphocholine (18:1) [mitochondrial membrane] + 8.2305e-06 prot_Q06510 [cytoplasm] => monolysocardiolipin (2-18:1, 3-16:0, 4-16:1) [mitochondrial membrane] + phosphatidylcholine (1-18:1, 2-16:1) [mitochondrial membrane]. MLCL (2-18:1, 3-16:0, 4-16:1):PC (1-18:1, 2-16:1) acyltransferase, mitochondrial membrane (reversible) (No1), encoded by TAZ1 [YPR140W].
- monolysocardiolipin (2-18:1, 3-16:0, 4-16:1) [mitochondrial membrane] + phosphatidylcholine (1-16:1, 2-16:1) [mitochondrial membrane] + 8.2305e-06 prot_Q06510 [cytoplasm] => cardiolipin (1-16:1, 2-18:1, 3-16:0, 4-16:1) [mitochondrial membrane] + 1-acylglycerophosphocholine (16:1) [mitochondrial membrane]. MLCL (2-18:1, 3-16:0, 4-16:1):PC (1-16:1, 2-16:1) acyltransferase, mitochondrial membrane (No1), encoded by TAZ1 [YPR140W].
- cardiolipin (1-16:1, 2-18:1, 3-16:0, 4-16:1) [mitochondrial membrane] + 1-acylglycerophosphocholine (16:0) [mitochondrial membrane] + 8.2305e-06 prot_Q06510 [cytoplasm] => monolysocardiolipin (2-18:1, 3-16:0, 4-16:1) [mitochondrial membrane] + phosphatidylcholine (1-16:0, 2-16:1) [mitochondrial membrane]. MLCL (2-18:1, 3-16:0, 4-16:1):PC (1-16:0, 2-16:1) acyltransferase, mitochondrial membrane (reversible) (No1), encoded by TAZ1 [YPR140W].
- monolysocardiolipin (2-18:1, 3-16:0, 4-16:1) [mitochondrial membrane] + phosphatidylcholine (1-18:0, 2-16:1) [mitochondrial membrane] + 8.2305e-06 prot_Q06510 [cytoplasm] => cardiolipin (1-16:1, 2-18:1, 3-16:0, 4-16:1) [mitochondrial membrane] + 1-acylglycerophosphocholine (18:0) [mitochondrial membrane]. MLCL (2-18:1, 3-16:0, 4-16:1):PC (1-18:0, 2-16:1) acyltransferase, mitochondrial membrane (No1), encoded by TAZ1 [YPR140W].
- cardiolipin (1-16:1, 2-18:1, 3-16:0, 4-16:1) [mitochondrial membrane] + 1-acylglycerophosphocholine (16:1) [mitochondrial membrane] + 8.2305e-06 prot_Q06510 [cytoplasm] => monolysocardiolipin (2-18:1, 3-16:0, 4-16:1) [mitochondrial membrane] + phosphatidylcholine (1-16:1, 2-16:1) [mitochondrial membrane]. MLCL (2-18:1, 3-16:0, 4-16:1):PC (1-16:1, 2-16:1) acyltransferase, mitochondrial membrane (reversible) (No1), encoded by TAZ1 [YPR140W].
- monolysocardiolipin (2-18:1, 3-16:0, 4-16:1) [mitochondrial membrane] + phosphatidylcholine (1-18:1, 2-16:1) [mitochondrial membrane] + 8.2305e-06 prot_Q06510 [cytoplasm] => cardiolipin (1-16:1, 2-18:1, 3-16:0, 4-16:1) [mitochondrial membrane] + 1-acylglycerophosphocholine (18:1) [mitochondrial membrane]. MLCL (2-18:1, 3-16:0, 4-16:1):PC (1-18:1, 2-16:1) acyltransferase, mitochondrial membrane (No1), encoded by TAZ1 [YPR140W].
- 1-acylglycerophosphocholine (18:1) [mitochondrial membrane] + cardiolipin (1-18:1, 2-18:1, 3-16:0, 4-16:1) [mitochondrial membrane] + 8.2305e-06 prot_Q06510 [cytoplasm] => monolysocardiolipin (2-18:1, 3-16:0, 4-16:1) [mitochondrial membrane] + phosphatidylcholine (1-18:1, 2-18:1) [mitochondrial membrane]. MLCL (2-18:1, 3-16:0, 4-16:1):PC (1-18:1, 2-18:1) acyltransferase, mitochondrial membrane (reversible) (No1), encoded by TAZ1 [YPR140W].
- monolysocardiolipin (2-18:1, 3-16:0, 4-16:1) [mitochondrial membrane] + phosphatidylcholine (1-16:0, 2-18:1) [mitochondrial membrane] + 8.2305e-06 prot_Q06510 [cytoplasm] => 1-acylglycerophosphocholine (16:0) [mitochondrial membrane] + cardiolipin (1-18:1, 2-18:1, 3-16:0, 4-16:1) [mitochondrial membrane]. MLCL (2-18:1, 3-16:0, 4-16:1):PC (1-16:0, 2-18:1) acyltransferase, mitochondrial membrane (No1), encoded by TAZ1 [YPR140W].
- 1-acylglycerophosphocholine (16:0) [mitochondrial membrane] + cardiolipin (1-18:1, 2-18:1, 3-16:0, 4-16:1) [mitochondrial membrane] + 8.2305e-06 prot_Q06510 [cytoplasm] => monolysocardiolipin (2-18:1, 3-16:0, 4-16:1) [mitochondrial membrane] + phosphatidylcholine (1-16:0, 2-18:1) [mitochondrial membrane]. MLCL (2-18:1, 3-16:0, 4-16:1):PC (1-16:0, 2-18:1) acyltransferase, mitochondrial membrane (reversible) (No1), encoded by TAZ1 [YPR140W].
- monolysocardiolipin (2-18:1, 3-16:0, 4-16:1) [mitochondrial membrane] + phosphatidylcholine (1-16:1, 2-18:1) [mitochondrial membrane] + 8.2305e-06 prot_Q06510 [cytoplasm] => 1-acylglycerophosphocholine (16:1) [mitochondrial membrane] + cardiolipin (1-18:1, 2-18:1, 3-16:0, 4-16:1) [mitochondrial membrane]. MLCL (2-18:1, 3-16:0, 4-16:1):PC (1-16:1, 2-18:1) acyltransferase, mitochondrial membrane (No1), encoded by TAZ1 [YPR140W].
- 1-acylglycerophosphocholine (16:1) [mitochondrial membrane] + cardiolipin (1-18:1, 2-18:1, 3-16:0, 4-16:1) [mitochondrial membrane] + 8.2305e-06 prot_Q06510 [cytoplasm] => monolysocardiolipin (2-18:1, 3-16:0, 4-16:1) [mitochondrial membrane] + phosphatidylcholine (1-16:1, 2-18:1) [mitochondrial membrane]. MLCL (2-18:1, 3-16:0, 4-16:1):PC (1-16:1, 2-18:1) acyltransferase, mitochondrial membrane (reversible) (No1), encoded by TAZ1 [YPR140W].
- monolysocardiolipin (2-18:1, 3-16:1, 4-16:1) [mitochondrial membrane] + phosphatidylcholine (1-16:1, 2-18:1) [mitochondrial membrane] + 8.2305e-06 prot_Q06510 [cytoplasm] => 1-acylglycerophosphocholine (16:1) [mitochondrial membrane] + cardiolipin (1-18:1, 2-18:1, 3-16:1, 4-16:1) [mitochondrial membrane]. MLCL (2-18:1, 3-16:1, 4-16:1):PC (1-16:1, 2-18:1) acyltransferase, mitochondrial membrane (No1), encoded by TAZ1 [YPR140W].
- 1-acylglycerophosphocholine (16:1) [mitochondrial membrane] + cardiolipin (1-18:1, 2-18:1, 3-16:1, 4-16:1) [mitochondrial membrane] + 8.2305e-06 prot_Q06510 [cytoplasm] => monolysocardiolipin (2-18:1, 3-16:1, 4-16:1) [mitochondrial membrane] + phosphatidylcholine (1-16:1, 2-18:1) [mitochondrial membrane]. MLCL (2-18:1, 3-16:1, 4-16:1):PC (1-16:1, 2-18:1) acyltransferase, mitochondrial membrane (reversible) (No1), encoded by TAZ1 [YPR140W].
- monolysocardiolipin (2-18:1, 3-16:1, 4-16:1) [mitochondrial membrane] + phosphatidylcholine (1-16:0, 2-18:1) [mitochondrial membrane] + 8.2305e-06 prot_Q06510 [cytoplasm] => 1-acylglycerophosphocholine (16:0) [mitochondrial membrane] + cardiolipin (1-18:1, 2-18:1, 3-16:1, 4-16:1) [mitochondrial membrane]. MLCL (2-18:1, 3-16:1, 4-16:1):PC (1-16:0, 2-18:1) acyltransferase, mitochondrial membrane (No1), encoded by TAZ1 [YPR140W].
- 1-acylglycerophosphocholine (16:0) [mitochondrial membrane] + cardiolipin (1-18:1, 2-18:1, 3-16:1, 4-16:1) [mitochondrial membrane] + 8.2305e-06 prot_Q06510 [cytoplasm] => monolysocardiolipin (2-18:1, 3-16:1, 4-16:1) [mitochondrial membrane] + phosphatidylcholine (1-16:0, 2-18:1) [mitochondrial membrane]. MLCL (2-18:1, 3-16:1, 4-16:1):PC (1-16:0, 2-18:1) acyltransferase, mitochondrial membrane (reversible) (No1), encoded by TAZ1 [YPR140W].
- monolysocardiolipin (2-18:1, 3-16:1, 4-16:1) [mitochondrial membrane] + phosphatidylcholine (1-18:0, 2-18:1) [mitochondrial membrane] + 8.2305e-06 prot_Q06510 [cytoplasm] => 1-acylglycerophosphocholine (18:0) [mitochondrial membrane] + cardiolipin (1-18:1, 2-18:1, 3-16:1, 4-16:1) [mitochondrial membrane]. MLCL (2-18:1, 3-16:1, 4-16:1):PC (1-18:0, 2-18:1) acyltransferase, mitochondrial membrane (No1), encoded by TAZ1 [YPR140W].
- 1-acylglycerophosphocholine (18:0) [mitochondrial membrane] + cardiolipin (1-18:1, 2-18:1, 3-16:0, 4-16:1) [mitochondrial membrane] + 8.2305e-06 prot_Q06510 [cytoplasm] => monolysocardiolipin (2-18:1, 3-16:0, 4-16:1) [mitochondrial membrane] + phosphatidylcholine (1-18:0, 2-18:1) [mitochondrial membrane]. MLCL (2-18:1, 3-16:0, 4-16:1):PC (1-18:0, 2-18:1) acyltransferase, mitochondrial membrane (reversible) (No1), encoded by TAZ1 [YPR140W].
- monolysocardiolipin (2-18:1, 3-18:0, 4-16:1) [mitochondrial membrane] + phosphatidylcholine (1-18:0, 2-18:1) [mitochondrial membrane] + 8.2305e-06 prot_Q06510 [cytoplasm] => 1-acylglycerophosphocholine (18:0) [mitochondrial membrane] + cardiolipin (1-18:1, 2-18:1, 3-18:0, 4-16:1) [mitochondrial membrane]. MLCL (2-18:1, 3-18:0, 4-16:1):PC (1-18:0, 2-18:1) acyltransferase, mitochondrial membrane (No1), encoded by TAZ1 [YPR140W].
- 1-acylglycerophosphocholine (18:0) [mitochondrial membrane] + cardiolipin (1-18:1, 2-18:1, 3-16:1, 4-16:1) [mitochondrial membrane] + 8.2305e-06 prot_Q06510 [cytoplasm] => monolysocardiolipin (2-18:1, 3-16:1, 4-16:1) [mitochondrial membrane] + phosphatidylcholine (1-18:0, 2-18:1) [mitochondrial membrane]. MLCL (2-18:1, 3-16:1, 4-16:1):PC (1-18:0, 2-18:1) acyltransferase, mitochondrial membrane (reversible) (No1), encoded by TAZ1 [YPR140W].
- monolysocardiolipin (2-18:1, 3-18:1, 4-16:1) [mitochondrial membrane] + phosphatidylcholine (1-18:0, 2-18:1) [mitochondrial membrane] + 8.2305e-06 prot_Q06510 [cytoplasm] => 1-acylglycerophosphocholine (18:0) [mitochondrial membrane] + cardiolipin (1-18:1, 2-18:1, 3-18:1, 4-16:1) [mitochondrial membrane]. MLCL (2-18:1, 3-18:1, 4-16:1):PC (1-18:0, 2-18:1) acyltransferase, mitochondrial membrane (No1), encoded by TAZ1 [YPR140W].
- cardiolipin (1-16:1, 2-18:1, 3-18:0, 4-16:1) [mitochondrial membrane] + 1-acylglycerophosphocholine (18:0) [mitochondrial membrane] + 8.2305e-06 prot_Q06510 [cytoplasm] => monolysocardiolipin (2-18:1, 3-18:0, 4-16:1) [mitochondrial membrane] + phosphatidylcholine (1-18:0, 2-16:1) [mitochondrial membrane]. MLCL (2-18:1, 3-18:0, 4-16:1):PC (1-18:0, 2-16:1) acyltransferase, mitochondrial membrane (reversible) (No1), encoded by TAZ1 [YPR140W].
- monolysocardiolipin (2-18:1, 3-18:0, 4-16:1) [mitochondrial membrane] + phosphatidylcholine (1-16:0, 2-16:1) [mitochondrial membrane] + 8.2305e-06 prot_Q06510 [cytoplasm] => cardiolipin (1-16:1, 2-18:1, 3-18:0, 4-16:1) [mitochondrial membrane] + 1-acylglycerophosphocholine (16:0) [mitochondrial membrane]. MLCL (2-18:1, 3-18:0, 4-16:1):PC (1-16:0, 2-16:1) acyltransferase, mitochondrial membrane (No1), encoded by TAZ1 [YPR140W].
- H2O [mitochondrial membrane] + cardiolipin (1-16:1, 2-18:1, 3-18:0, 4-16:1) [mitochondrial membrane] + 1.7253e-06 prot_P53264 [cytoplasm] => H+ [mitochondrial membrane] + stearate [mitochondrial membrane] + monolysocardiolipin (1-16:1, 2-18:1, 4-16:1) [mitochondrial membrane]. CL (1-16:1, 2-18:1, 3-18:0, 4-16:1) phospholipase (3-position), mitochondrial membrane (No1), encoded by CLD1 [YGR110W].
- cardiolipin (1-16:1, 2-18:1, 3-18:0, 4-16:1) [mitochondrial membrane] + 1-acylglycerophosphocholine (16:0) [mitochondrial membrane] + 8.2305e-06 prot_Q06510 [cytoplasm] => monolysocardiolipin (2-18:1, 3-18:0, 4-16:1) [mitochondrial membrane] + phosphatidylcholine (1-16:0, 2-16:1) [mitochondrial membrane]. MLCL (2-18:1, 3-18:0, 4-16:1):PC (1-16:0, 2-16:1) acyltransferase, mitochondrial membrane (reversible) (No1), encoded by TAZ1 [YPR140W].
- monolysocardiolipin (2-18:1, 3-18:0, 4-16:1) [mitochondrial membrane] + phosphatidylcholine (1-16:1, 2-16:1) [mitochondrial membrane] + 8.2305e-06 prot_Q06510 [cytoplasm] => cardiolipin (1-16:1, 2-18:1, 3-18:0, 4-16:1) [mitochondrial membrane] + 1-acylglycerophosphocholine (16:1) [mitochondrial membrane]. MLCL (2-18:1, 3-18:0, 4-16:1):PC (1-16:1, 2-16:1) acyltransferase, mitochondrial membrane (No1), encoded by TAZ1 [YPR140W].
- cardiolipin (1-16:1, 2-18:1, 3-18:0, 4-16:1) [mitochondrial membrane] + 1-acylglycerophosphocholine (16:1) [mitochondrial membrane] + 8.2305e-06 prot_Q06510 [cytoplasm] => monolysocardiolipin (2-18:1, 3-18:0, 4-16:1) [mitochondrial membrane] + phosphatidylcholine (1-16:1, 2-16:1) [mitochondrial membrane]. MLCL (2-18:1, 3-18:0, 4-16:1):PC (1-16:1, 2-16:1) acyltransferase, mitochondrial membrane (reversible) (No1), encoded by TAZ1 [YPR140W].
- monolysocardiolipin (2-18:1, 3-18:0, 4-16:1) [mitochondrial membrane] + phosphatidylcholine (1-18:0, 2-16:1) [mitochondrial membrane] + 8.2305e-06 prot_Q06510 [cytoplasm] => cardiolipin (1-16:1, 2-18:1, 3-18:0, 4-16:1) [mitochondrial membrane] + 1-acylglycerophosphocholine (18:0) [mitochondrial membrane]. MLCL (2-18:1, 3-18:0, 4-16:1):PC (1-18:0, 2-16:1) acyltransferase, mitochondrial membrane (No1), encoded by TAZ1 [YPR140W].
- cardiolipin (1-16:1, 2-18:1, 3-18:0, 4-16:1) [mitochondrial membrane] + 1-acylglycerophosphocholine (18:1) [mitochondrial membrane] + 8.2305e-06 prot_Q06510 [cytoplasm] => monolysocardiolipin (2-18:1, 3-18:0, 4-16:1) [mitochondrial membrane] + phosphatidylcholine (1-18:1, 2-16:1) [mitochondrial membrane]. MLCL (2-18:1, 3-18:0, 4-16:1):PC (1-18:1, 2-16:1) acyltransferase, mitochondrial membrane (reversible) (No1), encoded by TAZ1 [YPR140W].
- monolysocardiolipin (2-18:1, 3-18:0, 4-16:1) [mitochondrial membrane] + phosphatidylcholine (1-18:1, 2-16:1) [mitochondrial membrane] + 8.2305e-06 prot_Q06510 [cytoplasm] => cardiolipin (1-16:1, 2-18:1, 3-18:0, 4-16:1) [mitochondrial membrane] + 1-acylglycerophosphocholine (18:1) [mitochondrial membrane]. MLCL (2-18:1, 3-18:0, 4-16:1):PC (1-18:1, 2-16:1) acyltransferase, mitochondrial membrane (No1), encoded by TAZ1 [YPR140W].
- 1-acylglycerophosphocholine (18:1) [mitochondrial membrane] + cardiolipin (1-18:1, 2-18:1, 3-16:1, 4-16:1) [mitochondrial membrane] + 8.2305e-06 prot_Q06510 [cytoplasm] => monolysocardiolipin (2-18:1, 3-16:1, 4-16:1) [mitochondrial membrane] + phosphatidylcholine (1-18:1, 2-18:1) [mitochondrial membrane]. MLCL (2-18:1, 3-16:1, 4-16:1):PC (1-18:1, 2-18:1) acyltransferase, mitochondrial membrane (reversible) (No1), encoded by TAZ1 [YPR140W].
- monolysocardiolipin (2-18:1, 3-18:1, 4-16:1) [mitochondrial membrane] + phosphatidylcholine (1-18:1, 2-18:1) [mitochondrial membrane] + 8.2305e-06 prot_Q06510 [cytoplasm] => 1-acylglycerophosphocholine (18:1) [mitochondrial membrane] + cardiolipin (1-18:1, 2-18:1, 3-18:1, 4-16:1) [mitochondrial membrane]. MLCL (2-18:1, 3-18:1, 4-16:1):PC (1-18:1, 2-18:1) acyltransferase, mitochondrial membrane (No1), encoded by TAZ1 [YPR140W].
- 1-acylglycerophosphocholine (18:1) [mitochondrial membrane] + cardiolipin (1-18:1, 2-18:1, 3-18:0, 4-16:1) [mitochondrial membrane] + 8.2305e-06 prot_Q06510 [cytoplasm] => monolysocardiolipin (2-18:1, 3-18:0, 4-16:1) [mitochondrial membrane] + phosphatidylcholine (1-18:1, 2-18:1) [mitochondrial membrane]. MLCL (2-18:1, 3-18:0, 4-16:1):PC (1-18:1, 2-18:1) acyltransferase, mitochondrial membrane (reversible) (No1), encoded by TAZ1 [YPR140W].
- monolysocardiolipin (2-18:1, 3-18:0, 4-16:1) [mitochondrial membrane] + phosphatidylcholine (1-16:0, 2-18:1) [mitochondrial membrane] + 8.2305e-06 prot_Q06510 [cytoplasm] => 1-acylglycerophosphocholine (16:0) [mitochondrial membrane] + cardiolipin (1-18:1, 2-18:1, 3-18:0, 4-16:1) [mitochondrial membrane]. MLCL (2-18:1, 3-18:0, 4-16:1):PC (1-16:0, 2-18:1) acyltransferase, mitochondrial membrane (No1), encoded by TAZ1 [YPR140W].
- 1-acylglycerophosphocholine (16:0) [mitochondrial membrane] + cardiolipin (1-18:1, 2-18:1, 3-18:0, 4-16:1) [mitochondrial membrane] + 8.2305e-06 prot_Q06510 [cytoplasm] => monolysocardiolipin (2-18:1, 3-18:0, 4-16:1) [mitochondrial membrane] + phosphatidylcholine (1-16:0, 2-18:1) [mitochondrial membrane]. MLCL (2-18:1, 3-18:0, 4-16:1):PC (1-16:0, 2-18:1) acyltransferase, mitochondrial membrane (reversible) (No1), encoded by TAZ1 [YPR140W].
- monolysocardiolipin (2-18:1, 3-18:0, 4-16:1) [mitochondrial membrane] + phosphatidylcholine (1-16:1, 2-18:1) [mitochondrial membrane] + 8.2305e-06 prot_Q06510 [cytoplasm] => 1-acylglycerophosphocholine (16:1) [mitochondrial membrane] + cardiolipin (1-18:1, 2-18:1, 3-18:0, 4-16:1) [mitochondrial membrane]. MLCL (2-18:1, 3-18:0, 4-16:1):PC (1-16:1, 2-18:1) acyltransferase, mitochondrial membrane (No1), encoded by TAZ1 [YPR140W].
- 1-acylglycerophosphocholine (16:1) [mitochondrial membrane] + cardiolipin (1-18:1, 2-18:1, 3-18:0, 4-16:1) [mitochondrial membrane] + 8.2305e-06 prot_Q06510 [cytoplasm] => monolysocardiolipin (2-18:1, 3-18:0, 4-16:1) [mitochondrial membrane] + phosphatidylcholine (1-16:1, 2-18:1) [mitochondrial membrane]. MLCL (2-18:1, 3-18:0, 4-16:1):PC (1-16:1, 2-18:1) acyltransferase, mitochondrial membrane (reversible) (No1), encoded by TAZ1 [YPR140W].